EMBL GEMs Marinospirillum alkaliphilum DSM 21637: Pentose phosphate pathway
Organism: Marinospirillum alkaliphilum DSM 21637
7 reactions and 6 genes.
The model file names no subsystems; reactions are grouped by the subsystem or pathway that their identifiers have in BiGG, VMH, KEGG or MetaCyc, so a group may be only a fragment of its pathway.

- 2-Dehydro-3-deoxy-D-gluconate 6-phosphate → Glyceraldehyde 3-phosphate + Pyruvate in the cytosol. 2-dehydro-3-deoxy-phosphogluconate aldolase (EC 4.1.2.55), encoded by WP_072324766.1.
- Glyceraldehyde 3-phosphate + Sedoheptulose 7-phosphate ⇌ D-Erythrose 4-phosphate + D-Fructose 6-phosphate in the cytosol. Transaldolase (EC 2.2.1.2), encoded by WP_072324606.1.
- D-Erythrose 4-phosphate + D-Xylulose 5-phosphate ⇌ D-Fructose 6-phosphate + Glyceraldehyde 3-phosphate in the cytosol. Transketolase (EC 2.2.1.1), encoded by WP_072326396.1.
- Alpha-D-Ribose 5-phosphate + D-Xylulose 5-phosphate ⇌ Glyceraldehyde 3-phosphate + Sedoheptulose 7-phosphate in the cytosol. Transketolase (EC 2.2.1.1), encoded by WP_072326396.1.
- D-Glucose 6-phosphate ⇌ Beta D glucose 6 phosphate in the cytosol. Glucose 6 phosphate isomerase (EC 5.3.1.9), encoded by WP_072324700.1.
- Alpha-D-Ribose 5-phosphate ⇌ D-Ribulose 5-phosphate in the cytosol. Ribose-5-phosphate isomerase (EC 5.3.1.6), encoded by WP_072325739.1.
- D-Ribulose 5-phosphate ⇌ D-Xylulose 5-phosphate in the cytosol. Ribulose 5-phosphate 3-epimerase (EC 5.1.3.1), encoded by WP_072325200.1.